A KEGG organism pathway
Organism: Rhodococcus sp. JVH1 (Prokaryotes > Bacteria > Actinomycetota > Rhodococcus)
The steps and any description are KEGG's general ones. This genome's genes are matched to them by orthology.
Only part of this genome's gene assignments is listed here.

[Genes]
JVH1_32135: arsenite/tail-anchored protein-transporting ATPase [K01551; EC 7.3.2.7, 7.3.-.-]
ffs (JVH1_15505): signal recognition particle 4.5S RNA [K01983]
secA (JVH1_04660): preprotein translocase subunit SecA [K03070; EC 7.4.2.8]
secE (JVH1_27380): preprotein translocase subunit SecE [K03073]
secF (JVH1_01490): preprotein translocase subunit SecF [K03074]
secG (JVH1_00585): preprotein translocase subunit SecG [K03075]
secY (JVH1_05565): preprotein translocase subunit SecY [K03076]
lepB (JVH1_03575): signal peptidase I [K03100; EC 3.4.21.89]
lspA (JVH1_32360): signal peptidase II [K03101; EC 3.4.23.36]
ffh (JVH1_03625): signal recognition particle subunit SRP54 [K03106; EC 3.6.5.4]
ftsY (JVH1_03645): fused signal recognition particle receptor [K03110]
tatA (JVH1_27210): sec-independent protein translocase protein TatA [K03116]
tatA (JVH1_33545): sec-independent protein translocase protein TatA [K03116]
tatB (JVH1_06430): sec-independent protein translocase protein TatB [K03117]
tatC (JVH1_33550): sec-independent protein translocase protein TatC [K03118]
yajC (JVH1_01500): preprotein translocase subunit YajC [K03210]
yidC (JVH1_18310): YidC/Oxa1 family membrane protein insertase [K03217]

Name of this pathway: Protein export - Rhodococcus sp. JVH1
KEGG pathway rhoj03060
Class: Genetic Information Processing > Folding, sorting and degradation
